A KEGG organism pathway
Organism: Nodularia sphaerocarpa (Prokaryotes > Bacteria > Cyanobacteriota > Nodularia)
Genes are placed on KEGG's reference pathway by orthology. The organism may not use every step.

[Reaction sequence 1]
1. Acetyl-[acyl-carrier protein] + Malonyl-[acyl-carrier protein] => Acetoacetyl-[acp]. Acetyl-[acyl-carrier protein] + Malonyl-[acyl-carrier protein] <=> Acetoacetyl-[acp] + CO2 + Acyl-carrier protein (R04355, EC 2.3.1.179). Catalysed by 3-oxoacyl-[acyl-carrier-protein] synthase II: fabF_1 (BDGGKGIB_00087), fabF_2 (BDGGKGIB_00597).
2. Acetoacetyl-[acp] => (3R)-3-Hydroxybutanoyl-[acyl-carrier protein]. (3R)-3-Hydroxybutanoyl-[acyl-carrier protein] + NADP+ <=> Acetoacetyl-[acp] + NADPH + H+ (R04533, EC 1.1.1.100). Catalysed by 3-oxoacyl-[acyl-carrier protein] reductase: fabG_4 (BDGGKGIB_03435).
3. (3R)-3-Hydroxybutanoyl-[acyl-carrier protein] => But-2-enoyl-[acyl-carrier protein]. (3R)-3-Hydroxybutanoyl-[acyl-carrier protein] <=> But-2-enoyl-[acyl-carrier protein] + H2O (R04428, EC 4.2.1.59). Catalysed by 3-hydroxyacyl-[acyl-carrier-protein] dehydratase: fabZ (BDGGKGIB_02605).
4. But-2-enoyl-[acyl-carrier protein] => Butyryl-[acp]. Butyryl-[acp] + NAD+ <=> But-2-enoyl-[acyl-carrier protein] + NADH + H+ (R04429, EC 1.3.1.9). Catalysed by enoyl-[acyl-carrier protein] reductase I: fabI (BDGGKGIB_00747). Alternatively: Butyryl-[acp] + NADP+ <=> But-2-enoyl-[acyl-carrier protein] + NADPH + H+ (R04430, EC 1.3.1.10). Catalysed by enoyl-[acyl-carrier protein] reductase I: fabI.
5. Butyryl-[acp] + Malonyl-[acyl-carrier protein] => 3-Oxohexanoyl-[acp]. Butyryl-[acp] + Malonyl-[acyl-carrier protein] <=> 3-Oxohexanoyl-[acp] + CO2 + Acyl-carrier protein (R04952, EC 2.3.1.179). Catalysed by 3-oxoacyl-[acyl-carrier-protein] synthase II: fabF_1, fabF_2.
6. 3-Oxohexanoyl-[acp] => (3R)-3-Hydroxyhexanoyl-[acyl-carrier protein]. (3R)-3-Hydroxyhexanoyl-[acyl-carrier protein] + NADP+ <=> 3-Oxohexanoyl-[acp] + NADPH + H+ (R04953, EC 1.1.1.100). Catalysed by 3-oxoacyl-[acyl-carrier protein] reductase: fabG_4.
7. (3R)-3-Hydroxyhexanoyl-[acyl-carrier protein] => trans-Hex-2-enoyl-[acp]. (3R)-3-Hydroxyhexanoyl-[acyl-carrier protein] <=> trans-Hex-2-enoyl-[acp] + H2O (R04954, EC 4.2.1.59). Catalysed by 3-hydroxyacyl-[acyl-carrier-protein] dehydratase: fabZ.
8. trans-Hex-2-enoyl-[acp] => Hexanoyl-[acp]. Hexanoyl-[acp] + NAD+ <=> trans-Hex-2-enoyl-[acp] + NADH + H+ (R04955, EC 1.3.1.9). Catalysed by enoyl-[acyl-carrier protein] reductase I: fabI. Alternatively: Hexanoyl-[acp] + NADP+ <=> trans-Hex-2-enoyl-[acp] + NADPH + H+ (R04956, EC 1.3.1.10). Catalysed by enoyl-[acyl-carrier protein] reductase I: fabI.
9. Hexanoyl-[acp] + Malonyl-[acyl-carrier protein] => 3-Oxooctanoyl-[acp]. Hexanoyl-[acp] + Malonyl-[acyl-carrier protein] <=> 3-Oxooctanoyl-[acp] + CO2 + Acyl-carrier protein (R04957, EC 2.3.1.179). Catalysed by 3-oxoacyl-[acyl-carrier-protein] synthase II: fabF_1, fabF_2.
10. 3-Oxooctanoyl-[acp] => (3R)-3-Hydroxyoctanoyl-[acyl-carrier protein]. (3R)-3-Hydroxyoctanoyl-[acyl-carrier protein] + NADP+ <=> 3-Oxooctanoyl-[acp] + NADPH + H+ (R04536, EC 1.1.1.100). Catalysed by 3-oxoacyl-[acyl-carrier protein] reductase: fabG_4.
11. (3R)-3-Hydroxyoctanoyl-[acyl-carrier protein] => trans-Oct-2-enoyl-[acp]. (3R)-3-Hydroxyoctanoyl-[acyl-carrier protein] <=> trans-Oct-2-enoyl-[acp] + H2O (R04537, EC 4.2.1.59). Catalysed by 3-hydroxyacyl-[acyl-carrier-protein] dehydratase: fabZ.
12. trans-Oct-2-enoyl-[acp] => Octanoyl-[acp]. Octanoyl-[acp] + NAD+ <=> trans-Oct-2-enoyl-[acp] + NADH + H+ (R04958, EC 1.3.1.9). Catalysed by enoyl-[acyl-carrier protein] reductase I: fabI. Alternatively: Octanoyl-[acp] + NADP+ <=> trans-Oct-2-enoyl-[acp] + NADPH + H+ (R04959, EC 1.3.1.10). Catalysed by enoyl-[acyl-carrier protein] reductase I: fabI.
13. Octanoyl-[acp] + Malonyl-[acyl-carrier protein] => 3-Oxodecanoyl-[acp]. Octanoyl-[acp] + Malonyl-[acyl-carrier protein] <=> 3-Oxodecanoyl-[acp] + CO2 + Acyl-carrier protein (R04960, EC 2.3.1.179). Catalysed by 3-oxoacyl-[acyl-carrier-protein] synthase II: fabF_1, fabF_2.
14. 3-Oxodecanoyl-[acp] => (3R)-3-Hydroxydecanoyl-[acyl-carrier protein]. (3R)-3-Hydroxydecanoyl-[acyl-carrier protein] + NADP+ <=> 3-Oxodecanoyl-[acp] + NADPH (R04534, EC 1.1.1.100). Catalysed by 3-oxoacyl-[acyl-carrier protein] reductase: fabG_4.
15. (3R)-3-Hydroxydecanoyl-[acyl-carrier protein] => trans-Dec-2-enoyl-[acp]. (3R)-3-Hydroxydecanoyl-[acyl-carrier protein] <=> trans-Dec-2-enoyl-[acp] + H2O (R04535, EC 4.2.1.59). Catalysed by 3-hydroxyacyl-[acyl-carrier-protein] dehydratase: fabZ.
16. trans-Dec-2-enoyl-[acp] => Decanoyl-[acp]. Decanoyl-[acp] + NAD+ <=> trans-Dec-2-enoyl-[acp] + NADH + H+ (R04961, EC 1.3.1.9). Catalysed by enoyl-[acyl-carrier protein] reductase I: fabI. Alternatively: Decanoyl-[acp] + NADP+ <=> trans-Dec-2-enoyl-[acp] + NADPH + H+ (R04962, EC 1.3.1.10). Catalysed by enoyl-[acyl-carrier protein] reductase I: fabI.
17. Decanoyl-[acp] + Malonyl-[acyl-carrier protein] => 3-Oxododecanoyl-[acp]. Decanoyl-[acp] + Malonyl-[acyl-carrier protein] <=> 3-Oxododecanoyl-[acp] + CO2 + Acyl-carrier protein (R04963, EC 2.3.1.179). Catalysed by 3-oxoacyl-[acyl-carrier-protein] synthase II: fabF_1, fabF_2.
18. 3-Oxododecanoyl-[acp] => (3R)-3-Hydroxydodecanoyl-[acyl-carrier protein]. (3R)-3-Hydroxydodecanoyl-[acyl-carrier protein] + NADP+ <=> 3-Oxododecanoyl-[acp] + NADPH + H+ (R04964, EC 1.1.1.100). Catalysed by 3-oxoacyl-[acyl-carrier protein] reductase: fabG_4.
19. (3R)-3-Hydroxydodecanoyl-[acyl-carrier protein] => trans-Dodec-2-enoyl-[acp]. (3R)-3-Hydroxydodecanoyl-[acyl-carrier protein] <=> trans-Dodec-2-enoyl-[acp] + H2O (R04965, EC 4.2.1.59). Catalysed by 3-hydroxyacyl-[acyl-carrier-protein] dehydratase: fabZ.
20. trans-Dodec-2-enoyl-[acp] => Dodecanoyl-[acyl-carrier protein]. Dodecanoyl-[acyl-carrier protein] + NAD+ <=> trans-Dodec-2-enoyl-[acp] + NADH + H+ (R04724, EC 1.3.1.9). Catalysed by enoyl-[acyl-carrier protein] reductase I: fabI. Alternatively: Dodecanoyl-[acyl-carrier protein] + NADP+ <=> trans-Dodec-2-enoyl-[acp] + NADPH + H+ (R04725, EC 1.3.1.10). Catalysed by enoyl-[acyl-carrier protein] reductase I: fabI.
21. Dodecanoyl-[acyl-carrier protein] + Malonyl-[acyl-carrier protein] => 3-Oxotetradecanoyl-[acp]. Dodecanoyl-[acyl-carrier protein] + Malonyl-[acyl-carrier protein] <=> 3-Oxotetradecanoyl-[acp] + CO2 + Acyl-carrier protein (R04726, EC 2.3.1.179). Catalysed by 3-oxoacyl-[acyl-carrier-protein] synthase II: fabF_1, fabF_2.
22. 3-Oxotetradecanoyl-[acp] => (3R)-3-Hydroxytetradecanoyl-[acyl-carrier protein]. (3R)-3-Hydroxytetradecanoyl-[acyl-carrier protein] + NADP+ <=> 3-Oxotetradecanoyl-[acp] + NADPH + H+ (R04566, EC 1.1.1.100). Catalysed by 3-oxoacyl-[acyl-carrier protein] reductase: fabG_4.
23. (3R)-3-Hydroxytetradecanoyl-[acyl-carrier protein] => trans-Tetradec-2-enoyl-[acp]. (3R)-3-Hydroxytetradecanoyl-[acyl-carrier protein] <=> trans-Tetradec-2-enoyl-[acp] + H2O (R04568, EC 4.2.1.59). Catalysed by 3-hydroxyacyl-[acyl-carrier-protein] dehydratase: fabZ.
24. trans-Tetradec-2-enoyl-[acp] => Tetradecanoyl-[acp]. Tetradecanoyl-[acp] + NAD+ <=> trans-Tetradec-2-enoyl-[acp] + NADH + H+ (R04966, EC 1.3.1.9). Catalysed by enoyl-[acyl-carrier protein] reductase I: fabI. Alternatively: Tetradecanoyl-[acp] + NADP+ <=> trans-Tetradec-2-enoyl-[acp] + NADPH + H+ (R04967, EC 1.3.1.10). Catalysed by enoyl-[acyl-carrier protein] reductase I: fabI.
25. Tetradecanoyl-[acp] + Malonyl-[acyl-carrier protein] => 3-Oxohexadecanoyl-[acp]. Tetradecanoyl-[acp] + Malonyl-[acyl-carrier protein] <=> 3-Oxohexadecanoyl-[acp] + CO2 + Acyl-carrier protein (R04968, EC 2.3.1.179). Catalysed by 3-oxoacyl-[acyl-carrier-protein] synthase II: fabF_1, fabF_2.
26. 3-Oxohexadecanoyl-[acp] => (3R)-3-Hydroxypalmitoyl-[acyl-carrier protein]. (3R)-3-Hydroxypalmitoyl-[acyl-carrier protein] + NADP+ <=> 3-Oxohexadecanoyl-[acp] + NADPH + H+ (R04543, EC 1.1.1.100). Catalysed by 3-oxoacyl-[acyl-carrier protein] reductase: fabG_4.
27. (3R)-3-Hydroxypalmitoyl-[acyl-carrier protein] => trans-Hexadec-2-enoyl-[acp]. (3R)-3-Hydroxypalmitoyl-[acyl-carrier protein] <=> trans-Hexadec-2-enoyl-[acp] + H2O (R04544, EC 4.2.1.59). Catalysed by 3-hydroxyacyl-[acyl-carrier-protein] dehydratase: fabZ.
28. trans-Hexadec-2-enoyl-[acp] => Hexadecanoyl-[acp]. Hexadecanoyl-[acp] + NAD+ <=> trans-Hexadec-2-enoyl-[acp] + NADH + H+ (R04969, EC 1.3.1.9). Catalysed by enoyl-[acyl-carrier protein] reductase I: fabI. Alternatively: Hexadecanoyl-[acp] + NADP+ <=> trans-Hexadec-2-enoyl-[acp] + NADPH + H+ (R04970, EC 1.3.1.10). Catalysed by enoyl-[acyl-carrier protein] reductase I: fabI.

[Reaction sequence 2 (genes listed for only part of it)]
1. Acetyl-CoA => Malonyl-CoA. ATP + Acetyl-CoA + HCO3- <=> ADP + Orthophosphate + Malonyl-CoA (R00742, EC 6.4.1.2). Catalysed by acetyl-CoA carboxylase, biotin carboxylase subunit: accC (BDGGKGIB_04438); acetyl-CoA carboxylase carboxyl transferase subunit alpha: accA (BDGGKGIB_04213); acetyl-CoA carboxylase carboxyl transferase subunit beta: accD (BDGGKGIB_04019); acetyl-CoA carboxylase biotin carboxyl carrier protein: accB (BDGGKGIB_01004).
2. Malonyl-CoA => Malonyl-[acyl-carrier protein]. Malonyl-CoA + Acyl-carrier protein <=> CoA + Malonyl-[acyl-carrier protein] (R01626, EC 2.3.1.39). Catalysed by [acyl-carrier-protein] S-malonyltransferase: fabD (BDGGKGIB_01893).
3. From the substrate of step 1: Acetyl-CoA => Acetyl-[acyl-carrier protein]. Reaction R01624. No gene is listed for this step.
4. Acetyl-[acyl-carrier protein] + Malonyl-[acyl-carrier protein] => Acetoacetyl-[acp]. Reaction R04355 (fabF_1, fabF_2), as in step 1 of reaction sequence 1.
Alternative to steps 3-4: Acetyl-CoA + Malonyl-[acyl-carrier protein] => Acetoacetyl-[acp]. Acetyl-CoA + Malonyl-[acyl-carrier protein] <=> Acetoacetyl-[acp] + CoA + CO2 (R10707, EC 2.3.1.180). Catalysed by 3-oxoacyl-[acyl-carrier-protein] synthase III: fabH (BDGGKGIB_01894).

[Further reactions]
Hexanoyl-CoA => trans-Hex-2-enoyl-CoA. Hexanoyl-CoA + FAD <=> trans-Hex-2-enoyl-CoA + FADH2 (R04751, EC 1.3.8.1). Catalysed by butyryl-CoA dehydrogenase: mmgC (BDGGKGIB_02943).
Butanoyl-CoA <=> Crotonoyl-CoA. Butanoyl-CoA + FAD <=> FADH2 + Crotonoyl-CoA (R01175, EC 1.3.8.1). Catalysed by butyryl-CoA dehydrogenase: mmgC.
Hexadecanoic acid => Palmitoyl-CoA. ATP + Hexadecanoic acid + CoA <=> AMP + Palmitoyl-CoA + Diphosphate (R01280, EC 6.2.1.3). Catalysed by long-chain-fatty-acid---CoA ligase: BDGGKGIB_03272.
Hexadecanoyl-[acp] => 3-Oxostearoyl-[acp]. Hexadecanoyl-[acp] + Malonyl-[acyl-carrier protein] <=> 3-Oxostearoyl-[acp] + Acyl-carrier protein + CO2 (R07762, EC 2.3.1.179). Catalysed by 3-oxoacyl-[acyl-carrier-protein] synthase II: fabF_1, fabF_2.
3-Oxostearoyl-[acp] => (3R)-3-Hydroxyoctadecanoyl-[acyl-carrier protein]. 3-Oxostearoyl-[acp] + NADPH + H+ <=> (3R)-3-Hydroxyoctadecanoyl-[acyl-carrier protein] + NADP+ (R07763, EC 1.1.1.100). Catalysed by 3-oxoacyl-[acyl-carrier protein] reductase: fabG_4.
(3R)-3-Hydroxyoctadecanoyl-[acyl-carrier protein] => (2E)-Octadecenoyl-[acp]. (3R)-3-Hydroxyoctadecanoyl-[acyl-carrier protein] <=> (2E)-Octadecenoyl-[acp] + H2O (R07764, EC 2.3.1.-, 4.2.1.-). Catalysed by 3-hydroxyacyl-[acyl-carrier-protein] dehydratase: fabZ.
(2E)-Octadecenoyl-[acp] => Octadecanoyl-[acyl-carrier protein]. (2E)-Octadecenoyl-[acp] + NADH + H+ <=> Octadecanoyl-[acyl-carrier protein] + NAD+ (R07765, EC 1.3.1.9). Catalysed by enoyl-[acyl-carrier protein] reductase I: fabI.

The pathway described above: Fatty acid metabolism - Nodularia sphaerocarpa
KEGG pathway nsph01212
Class: Pathway map

[Modules complete in this genome]
beta-Oxidation, acyl-CoA synthesis (M00086)
Fatty acid biosynthesis, initiation (M00082)
Fatty acid biosynthesis, elongation (M00083)

[Related pathways]
Citrate cycle (TCA cycle)
